One subsystem of Gut microbiome atlas model msp_0153, a genome-scale metabolic model of Erysipelatoclostridium ramosum (metagenomic species pangenome msp_0153): 30 reactions.
The model file names no subsystems; reactions are grouped by the subsystem or pathway that their identifiers have in BiGG, VMH, KEGG or MetaCyc, so a group may be only a fragment of its pathway.

1. UDPglucose 4-epimerase, EC 5.1.3.2
   UDP-glucose <=> UDP-galactose  (cytosol)

2. UDP-D-galactopyranose furanomutase, EC 5.4.99.9
   UDP-galactose <=> UDP-D-galacto-1,4-furanose  (cytosol)

3. UDPglucose:alpha-D-galactose-1-phosphate uridylyltransferase, EC 2.7.7.12
   UDP-glucose + D-Galactose 1-phosphate <=> UDP-galactose + Glucose-1-phosphate  (cytosol)

4. Galactosylglycerol galactohydrolase, EC 3.2.1.22
   H2O + Galactosylglycerol => Glycerol + Galactose  (cytosol)

5. ATP:D-galactose 1-phosphotransferase, EC 2.7.1.6
   ATP + Galactose => ADP + D-Galactose 1-phosphate  (cytosol)

6. D-Galactose:oxygen 6-oxidoreductase, EC 1.1.3.9
   H2O + O2 + Galactose => H2O2 + H+ + D-Galactonate  (cytosol)

7. D-Galactose:NAD+ 1-oxidoreductase, EC 1.1.1.21
   NADH + H+ + Galactose <=> NAD + Dulcose  (cytosol)

8. Protein-N(pai)-phosphohistidine:sugar N(pai)-phosphotransferase, EC 2.7.1.69
   H+ + Dulcose + Protein N-pros-phosphohistidine => Galactitol 1-phosphate + Protein histidine  (cytosol)

9. Galactitol-1-phosphate:NAD oxidoreductase, EC 1.1.1.251
   NAD + Galactitol 1-phosphate <=> NADH + H+ + D-Tagatose 6-phosphate  (cytosol)

10. ATP:D-tagatose-6-phosphate 1-phosphotransferase, EC 2.7.1.11, 2.7.1.144, 2.7.1.145, 2.7.1.56
   ATP + D-Tagatose 6-phosphate => ADP + D-Tagatose 1,6-biphosphate  (cytosol)

11. D-Tagatose 1,6-bisphosphate triosephosphate lyase, EC 4.1.2.40
   D-Tagatose 1,6-biphosphate <=> Glycerone-phosphate + Glyceraldehyde3-phosphate  (cytosol)

12. ITP:D-Tagatose 6-phosphate 1-phosphotransferase, EC 2.7.1.11
   ITP + D-Tagatose 6-phosphate <=> IDP + D-Tagatose 1,6-biphosphate  (cytosol)

13. CTP:D-Tagatose 6-phosphate 1-phosphotransferase, EC 2.7.1.11
   CTP + D-Tagatose 6-phosphate => CDP + D-Tagatose 1,6-biphosphate  (cytosol)

14. UTP:D-Tagatose 6-phosphate 1-phosphotransferase, EC 2.7.1.11
   UTP + D-Tagatose 6-phosphate => UDP + D-Tagatose 1,6-biphosphate  (cytosol)

15. D-Galactose 6-phosphate ketol-isomerase, EC 5.3.1.26
   6-Phospho-D-galactose <=> D-Tagatose 6-phosphate  (cytosol)

16. D-Galactose:NADP+ 1-oxidoreductase, EC 1.1.1.21
   NADPH + H+ + Galactose <=> NADP + Dulcose  (cytosol)

17. 1-alpha-D-Galactosyl-myo-inositol galactohydrolase, EC 3.2.1.22
   H2O + Galactinol => Galactose + L-Inositol  (cytosol)

18. Epimelibiose galactohydrolase, EC 3.2.1.22
   H2O + Epimelibiose => Galactose + D-Mannose  (cytosol)

19. Melibiitol galactohydrolase, EC 3.2.1.22
   H2O + Melibiitol => Galactose + Sorbitol  (cytosol)

20. a-galactosidase (stachyose), EC 3.2.1.22
   H2O + Stachyose => Galactose + Melitose  (cytosol)

21. Raffinose galactohydrolase, EC 3.2.1.22
   H2O + Melitose => Sucrose + Galactose  (cytosol)

22. alpha-D-Glucoside glucohydrolase, EC 3.2.1.20, 3.2.1.26, 3.2.1.48
   H2O + Sucrose => D-Glucose + D-Fructose  (cytosol)

23. Raffinose fructohydrolase, EC 3.2.1.26
   H2O + Melitose => D-Fructose + Melibiose  (cytosol)

24. alpha-D-Glucoside glucohydrolase, EC 3.2.1.20, 3.2.1.22
   H2O + Melibiose => D-Glucose + Galactose  (cytosol)

25. Stachyose fructohydrolase, EC 3.2.1.26
   H2O + Stachyose => D-Fructose + Manninotriose  (cytosol)

26. rxn03838, EC 3.2.1.22
   H2O + Manninotriose => Galactose + Melibiose  (cytosol)

27. Protein-N(pai)-phosphohistidine:sugar N(pai)-phosphotransferase, EC 2.7.1.69
   H+ + LACT + Protein N-pros-phosphohistidine => Lactose-6-phosphate + Protein histidine  (cytosol)

28. Lactose 6-phosphate 6-phosphogalactohydrolase, EC 3.2.1.85
   H2O + Lactose-6-phosphate => beta-D-Glucose + 6-Phospho-D-galactose  (cytosol)

29. Protein-N(pai)-phosphohistidine:N-Acetyl-D-galactosamine, EC 2.7.1.69
   H+ + N-Acetyl-D-chondrosamine + Protein N-pros-phosphohistidine => N-Acetyl-D-galactosamine 6-phosphate + Protein histidine  (cytosol)

30. Protein-N(pai)-phosphohistidine:D-Galactosamine, EC 2.7.1.69
   H+ + D-Chondrosamine + Protein N-pros-phosphohistidine => D-Galactosamine 6-phosphate + Protein histidine  (cytosol)

Subsystem: Galactose metabolism